A KEGG organism pathway
Organism: Burkholderia mallei 6 (Prokaryotes > Bacteria > Betaproteobacteria > Burkholderia)
The steps and any description are KEGG's general ones. This genome's genes are matched to them by orthology.

Reaction sequence 1
(1) Sulfate <=> Adenylyl sulfate. ATP + Sulfate <=> Diphosphate + Adenylyl sulfate (R00529, EC 2.7.7.4). Catalysed by sulfate adenylyltransferase subunit 1: cysN (DM78_1247); sulfate adenylyltransferase subunit 2: cysD (DM78_1246), cysD (DM78_1930).
(2) Adenylyl sulfate => 3'-Phosphoadenylyl sulfate. ATP + Adenylyl sulfate <=> ADP + 3'-Phosphoadenylyl sulfate (R00509, EC 2.7.1.25). Catalysed by adenylylsulfate kinase: cysC (DM78_1225), cysC (DM78_1947), cysC (DM78_4453).
(3) 3'-Phosphoadenylyl sulfate => Sulfite. Thioredoxin + 3'-Phosphoadenylyl sulfate <=> Thioredoxin disulfide + Sulfite + Adenosine 3',5'-bisphosphate (R02021, EC 1.8.4.8). Catalysed by phosphoadenosine phosphosulfate reductase: DM78_1245.
(4) Sulfite <=> Hydrogen sulfide. Hydrogen sulfide + 3 NADP+ + 3 H2O <=> Sulfite + 3 NADPH + 3 H+ (R00858, EC 1.8.1.2). Catalysed by sulfite reductase (NADPH) flavoprotein alpha-component: DM78_3398, DM78_3792; sulfite reductase (NADPH) hemoprotein beta-component: DM78_1243, DM78_2278.

Reaction sequence 2 (genes listed for only part of it)
(1) S,S-Dimethyl-beta-propiothetin => 3-(Methylthio)propanoate. Reaction R10333. No gene is listed for this step.
(2) 3-(Methylthio)propanoate => 3-(Methylthio)propanoyl-CoA. ATP + 3-(Methylthio)propanoate + CoA <=> AMP + Diphosphate + 3-(Methylthio)propanoyl-CoA (R10820, EC 6.2.1.44). Catalysed by 3-(methylthio)propionyl---CoA ligase: DM78_1764.
(3) 3-(Methylthio)propanoyl-CoA => 3-(Methylthio)acryloyl-CoA. 3-(Methylthio)propanoyl-CoA + Acceptor <=> 3-(Methylthio)acryloyl-CoA + Reduced acceptor (R11130, EC 1.3.99.41). Catalysed by 3-(methylsulfanyl)propanoyl-CoA dehydrogenase: DM78_1058, DM78_393.
(4) 3-(Methylthio)acryloyl-CoA => Methanethiol + Acetaldehyde. Reaction R10936. No gene is listed for this step.

Further reactions
* L-Serine => O-Acetyl-L-serine. L-Serine + Acetyl-CoA <=> O-Acetyl-L-serine + CoA (R00586, EC 2.3.1.30). Catalysed by serine O-acetyltransferase: cysE (DM78_1964), DM78_3647, DM78_4532.
* O-Succinyl-L-homoserine + Hydrogen sulfide => Succinate + L-Homocysteine. O-Succinyl-L-homoserine + Hydrogen sulfide <=> L-Homocysteine + Succinate (R01288, EC 2.5.1.-). Catalysed by O-succinylhomoserine sulfhydrylase: metZ (DM78_4220).
* Sulfite => Sulfate. Sulfite + Quinone + H2O <=> Sulfate + Hydroquinone (R11487, EC 1.8.5.6). Catalysed by sulfite dehydrogenase (quinone) subunit SoeA: DM78_4418; sulfite dehydrogenase (quinone) subunit SoeB: DM78_4419; sulfite dehydrogenase (quinone) subunit SoeC: DM78_4420.
* Thiosulfate => Sulfite. Thiosulfate + Cyanide ion <=> Sulfite + Thiocyanate (R01931, EC 2.8.1.1). Catalysed by thiosulfate/3-mercaptopyruvate sulfurtransferase: DM78_4744.
* L-Homoserine => O-Succinyl-L-homoserine. Succinyl-CoA + L-Homoserine <=> CoA + O-Succinyl-L-homoserine (R01777, EC 2.3.1.46). Catalysed by homoserine O-acetyltransferase/O-succinyltransferase: metX (DM78_2718).
* Alkanesulfonate => Sulfite. Alkanesulfonate + Reduced FMN + Oxygen <=> Aldehyde + FMN + Sulfite + H2O (R07210, EC 1.14.14.5). Catalysed by alkanesulfonate monooxygenase: ssuD (DM78_1356).
* Methanesulfonic acid => Sulfite. Methanesulfonic acid + Reduced FMN + Oxygen <=> FMN + Sulfite + H2O + Formaldehyde (R10206, EC 1.14.14.34, 1.14.14.5). Catalysed by alkanesulfonate monooxygenase: ssuD.

Other genes on the map
* DM78_1380: sulfate ABC transporter, sulfate-binding family protein [K23163]
* cysT (DM78_1381): sulfate ABC transporter, permease protein CysT [K02046]
* cysW (DM78_1382): sulfate ABC transporter, permease protein CysW [K02047]
* cysA (DM78_1383): sulfate ABC transporter, ATP-binding family protein [K02045; EC 7.3.2.3]
* DM78_1392: NMT1-like family protein [K15553]
* DM78_3150: bacterial extracellular solute-binding s, 3 family protein [K15553]
* DM78_3953: ABC transporter, substrate-binding , aliphatic sulfonates family protein [K15553]
* DM78_1357: binding--dependent transport system inner membrane component family protein [K15554]
* DM78_1395: binding--dependent transport system inner membrane component family protein [K15554]
* DM78_3152: binding--dependent transport system inner membrane component family protein [K15554]
* DM78_1358: ABC transporter family protein [K15555; EC 7.6.2.14]
* DM78_1394: ABC transporter family protein [K15555; EC 7.6.2.14]
* DM78_3151: ABC transporter family protein [K15555; EC 7.6.2.14]

This pathway is Sulfur metabolism - Burkholderia mallei 6.
KEGG pathway bmae00920
Class: Metabolism > Energy metabolism

Modules complete in this genome
* Assimilatory sulfate reduction, sulfate => H2S (M00176)
